1313.39228 (emmamglass/Bacterial_Pathogens_GENRE_Database): Thiamine metabolism
Organism: an organism or community that the file does not name
9 reactions and 12 genes.
The model file names no subsystems; reactions are grouped by the subsystem or pathway that their identifiers have in BiGG, VMH, KEGG or MetaCyc, so a group may be only a fragment of its pathway.
The model names genes by KEGG entries, such as spd:SPD_0632. These are probably homologs, not this organism's own genes.

reaction | equation | compartment | EC | gene rule | PMID
rxn28046_c: Hydroxymethylpyrimidine Kinase (Phosphorylating) | Toxopyrimidine + ATP ⇌ ADP + H+ + 4-Amino-5-phosphomethyl-2-methylpyrimidine | cytosol | 2.7.1.49 | spd:SPD_0632 | -
rxn28109_c: Hydroxymethylpyrimidine Phosphokinase | 4-Amino-5-phosphomethyl-2-methylpyrimidine + ATP ⇌ ADP + 4-Amino-2-methyl-5-diphosphomethylpyrimidine | cytosol | 2.7.4.7 | spd:SPD_0632 | -
rxn29006_c: Tmp-Ppase | 4-Methyl-5--2-phosphoethyl-thiazole + 4-Amino-2-methyl-5-diphosphomethylpyrimidine + H+ ⇌ Thiamine phosphate + PPi | cytosol | 2.5.1.3 | sjj:SPJ_0658 or spn:SP_0725 | -
rxn01538_c: ATP:thiamine phosphotransferase | ADP + Thiamine phosphate → Thiamin + ATP | cytosol | 2.7.1.89 | zal:AZF00_06200 | -
rxn32226_c: Thiamine Pyrophosphokinase | ATP + Thiamin ⇌ AMP + TPP + H+ | cytosol | 2.7.6.2 | spd:SPD_1779 | -
rxn31790_c: Thiamin Diphosphate Phosphohydrolase | H2O + TPP ⇌ Phosphate + H+ + Thiamine phosphate | cytosol | 3.6.1.15 | ert:EUR_27860 or spn:SP_1984 or psuu:Psuf_007680 | -
rxn33098_c: Rxnqt-4191.D | H2O + Thiamine phosphate → Phosphate + H+ + Thiamin | cytosol | 3.1.3.-, 3.1.3.100, 3.1.3.2 | ert:EUR_27860 or spn:SP_1984 or psuu:Psuf_007680 | -
rxn31983_c: Hydroxyethylthiazole Kinase | 4-Methyl-5--2-hydroxyethyl-thiazole + ATP ⇌ ADP + H+ + 4-Methyl-5--2-phosphoethyl-thiazole | cytosol | 2.7.1.50 | spn:SP_0724 or spd:SPD_0623 | -
rxn32104_c: Thiamin Hydrolase | Toxopyrimidine + 4-Methyl-5--2-hydroxyethyl-thiazole → H2O + Thiamin | cytosol | 3.5.99.2 | spd:SPD_0622 or spd:SPD_0628 | -

Genes: sjj:SPJ_0658, spn:SP_0725, zal:AZF00_06200, spd:SPD_0632, spn:SP_0724, spd:SPD_0623, ert:EUR_27860, spn:SP_1984, psuu:Psuf_007680, spd:SPD_0622, spd:SPD_0628, spd:SPD_1779